OXIDATIVE PHOSPHORYLATION in an organism or community that the file does not name
Subsystem of AUG15_reduced_model_CF_WT_P4_Bio143 (LewisLabUCSD/iCHO3K), a genome-scale metabolic model of an organism or community that the file does not name. It holds 4 reactions and 43 genes.

1. cytochrome c oxidase, mitochondrial Complex IV
   7.92 H+ [mitochondrion] + o2 [mitochondrion] + 4 ferrocytochrome c [mitochondrion] => 1.96 h2o [mitochondrion] + 4 ferricytochrome c [mitochondrion] + 4 H+ [mitochondrial intermembrane space] + 0.02 superoxide anion [mitochondrion]
   Genes: COX1 and COX2 and COX3 and LOC100770670 and LOC100757022 and LOC100765757 and LOC100768321 and LOC100764001 and LOC100757101 and (LOC100766809 or LOC100768457) and LOC113837268 and LOC103161269 and (LOC100756540 or LOC100767351) and (LOC100764866 or LOC100772782) and LOC103158861 and (LOC100756118 or LOC100759281) and LOC100755207 and LOC100767292 and LOC100764018 and LOC100762701 and LOC100761465 and LOC100759549 and LOC100766959 and LOC100761903 and LOC100756398 and LOC100763079 and LOC100772471 and LOC100751499 and LOC100758725 and LOC100758878 and LOC100768660 and LOC100769017

2. Complex II reaction for respiratory chain
   ubiquinone-10 + FADH2 => ubiquinol-10 + FAD  (mitochondrion)
   Genes: Etfdh or (Etfb and Etfa)

3. inorganic diphosphatase, EC 3.6.1.1
   diphosphate + h2o => H+ + 2 phosphate  (cytosol)
   Genes: Ppa1 or Lhpp or Prune1

4. inorganic diphosphatase, EC 3.6.1.1
   h2o + diphosphate => H+ + 2 phosphate  (mitochondrion)
   Genes: LOC100756805

Genes: COX1, COX2, COX3, LOC100770670, LOC100757022, LOC100765757, LOC100768321, LOC100764001, LOC100757101, LOC100766809, LOC100768457, LOC113837268, LOC103161269, LOC100756540, LOC100767351, LOC100764866, LOC100772782, LOC103158861, LOC100756118, LOC100759281, LOC100755207, LOC100767292, LOC100764018, LOC100762701, LOC100761465, LOC100759549, LOC100766959, LOC100761903, LOC100756398, LOC100763079, LOC100772471, LOC100751499, LOC100758725, LOC100758878, LOC100768660, LOC100769017, Etfdh, Etfb, Etfa, Ppa1, Lhpp, Prune1, LOC100756805